I49 (AGStecher/OMM12-Resource): platensimycin biosynthesis
Organism: Limosilactobacillus reuteri
21 reactions and 3 genes.

- ATP + L-Aspartate ⇌ ADP + 4-Phospho-L-aspartate in the cytosol. ATP:L-aspartate 4-phosphotransferase (EC 2.7.2.4), encoded by QQR14984_1.
- Phosphate + NADP + L-Aspartate4-semialdehyde ⇌ H+ + NADPH + 4-Phospho-L-aspartate in the cytosol. L-Aspartate-4-semialdehyde:NADP+ oxidoreductase (phosphorylating) (EC 1.2.1.11), encoded by QQR14977_1.
- CoA + 3-Oxoadipyl-CoA → Acetyl-CoA + Succinyl-CoA in the cytosol. Succinyl-CoA:acetyl-CoA C-acyltransferase (EC 2.3.1.9, 2.3.1.16), encoded by QQR15524_1.
- Acetyl-CoA + Propionyl-CoA ⇌ CoA + 2-Methylacetoacetyl-CoA in the cytosol. acetyl-CoA:propanoyl-CoA 2-C-acetyltransferase (EC 2.3.1.9, 2.3.1.16), encoded by QQR15524_1.
- Acetyl-CoA + Butyryl-CoA ⇌ CoA + 3-Oxohexanoyl-CoA in the cytosol. butanoyl-CoA:acetyl-CoA C-butanoyltransferase (EC 2.3.1.9, 2.3.1.16), encoded by QQR15524_1.
- Acetyl-CoA + Octanoyl-CoA ⇌ CoA + 3-Oxodecanoyl-CoA in the cytosol. Octanoyl-CoA:acetyl-CoA C-acyltransferase (EC 2.3.1.9, 2.3.1.16), encoded by QQR15524_1.
- Acetyl-CoA + Myristoyl-CoA ⇌ CoA + 3-Oxopalmitoyl-CoA in the cytosol. myristoyl-CoA:acetylCoA C-myristoyltransferase (EC 2.3.1.9, 2.3.1.16), encoded by QQR15524_1.
- Acetyl-CoA + Decanoyl-CoA ⇌ CoA + 3-Oxododecanoyl-CoA in the cytosol. Decanoyl-CoA:acetyl-CoA C-acyltransferase (EC 2.3.1.9, 2.3.1.16), encoded by QQR15524_1.
- Acetyl-CoA + Hexanoyl-CoA ⇌ CoA + 3-Oxooctanoyl-CoA in the cytosol. Hexanoyl-CoA:acetyl-CoA C-acyltransferase (EC 2.3.1.9, 2.3.1.16), encoded by QQR15524_1.
- CoA + Benzoyl acetyl-CoA ⇌ H+ + Acetyl-CoA + Benzoyl-CoA in the cytosol. rxn03796 (EC 2.3.1.9, 2.3.1.16), encoded by QQR15524_1.
- Acetyl-CoA + Acyl-CoA ⇌ CoA + 3-Oxoacyl-CoA in the cytosol. Acyl-CoA:acetyl-CoA C-acyltransferase (EC 2.3.1.9, 2.3.1.16), encoded by QQR15524_1.
- Acetyl-CoA + Lauroyl-CoA ⇌ CoA + 3-Oxotetradecanoyl-CoA in the cytosol. Lauroyl-CoA:acetyl-CoA C-acyltransferase (EC 2.3.1.9, 2.3.1.16), encoded by QQR15524_1.
- Acetyl-CoA + OPC6-CoA ⇌ CoA + 3-Oxo-OPC8-CoA in the cytosol. rxn07681 (EC 2.3.1.9, 2.3.1.16), encoded by QQR15524_1.
- Acetyl-CoA + OPC4-CoA ⇌ CoA + 3-Oxo-OPC6-CoA in the cytosol. rxn07685 (EC 2.3.1.9, 2.3.1.16), encoded by QQR15524_1.
- Acetyl-CoA + (+)-7-Isojasmonic acid CoA ⇌ CoA + 3-Oxo-OPC4-CoA in the cytosol. rxn07689 (EC 2.3.1.9, 2.3.1.16), encoded by QQR15524_1.
- Acetyl-CoA + (4Z,7Z,10Z,13Z,16Z,19Z)-Docosahexaenoyl-CoA ⇌ CoA + (6Z,9Z,12Z,15Z,18Z,21Z)-3-Oxotetracosahexa-6,9,12,15,18,21-enoyl-CoA in the cytosol. rxn07727 (EC 2.3.1.9, 2.3.1.16), encoded by QQR15524_1.
- Acetyl-CoA + (4Z,7Z,10Z,13Z,16Z)-Docosapentaenoyl-CoA ⇌ CoA + (6Z,9Z,12Z,15Z,18Z)-3-Oxotetracosapenta-6,9,12,15,18-enoyl-CoA in the cytosol. rxn07743 (EC 2.3.1.9, 2.3.1.16), encoded by QQR15524_1.
- CoA + 7-Methyl-3-oxo-6-octenoyl-CoA ⇌ Acetyl-CoA + 5-Methylhex-4-enoyl-CoA in the cytosol. 7-methyl-3-oxo-6-octenoyl-CoA:acetyl-CoA C-acyltransferase (EC 2.3.1.9, 2.3.1.16), encoded by QQR15524_1.
- CoA + 5-Methyl-3-oxo-4-hexenoyl-CoA ⇌ H+ + Acetyl-CoA + Dimethylacryloyl-CoA in the cytosol. 3-methylcrotonyl-CoA:acetyl-CoA C-acyltransferase (EC 2.3.1.9, 2.3.1.16), encoded by QQR15524_1.
- CoA + 3alpha,7alpha-Dihydroxy-5beta-24-oxocholestanoyl-CoA → Propionyl-CoA + Chenodeoxyglycocholoyl-CoA in the cytosol. acetyl-CoA C-acyltransferase, putative / 3-ketoacyl-CoA thiolase, putative (EC 2.3.1.9, 2.3.1.16), encoded by QQR15524_1.
- CoA + 3-Oxostearoyl-CoA → H+ + Acetyl-CoA + Palmitoyl-CoA in the cytosol. 3-ketoacyl-CoA thiolase (EC 2.3.1.9, 2.3.1.16), encoded by QQR15524_1.

Genes: QQR14984_1, QQR15524_1, QQR14977_1